One subsystem of Multi-compartment Sulcia-Zinderia-Clastoptera model (na423/symbiosis_Warburg), a genome-scale metabolic model of an organism or community that the file does not name: 32 reactions and 1 gene.

- ATP + IDP <-> ADP + ITP in the zinderia. ZIN_NDPK9 (EC 2.7.4.6), encoded by ZICARI_122.
- ATP + dADP <-> ADP + dATP in the zinderia. ZIN_NDPK8 (EC 2.7.4.6), encoded by ZICARI_122.
- ATP + GDP -> ADP + GTP in the zinderia. ZIN_NDPK1 (EC 2.7.4.6), encoded by ZICARI_122.
- ATP + dGDP -> ADP + dGTP in the zinderia. ZIN_NDPK5 (EC 2.7.4.6), encoded by ZICARI_122.
- GDP + Reduced thioredoxin -> dGDP + H2O + Oxidized thioredoxin in the clastoptera. CLA_RNDR2 (EC 1.17.4.1), no gene assigned.
- ATP + dGDP -> ADP + dGTP in the clastoptera. CLA_NDPK5 (EC 2.7.4.6), no gene assigned.
- dGTP + H2O -> dGMP + H+ + Diphosphate in the clastoptera. CLA_NTPP1 (EC 3.6.1.9), no gene assigned.
- ATP + dGMP -> ADP + dGDP in the clastoptera. CLA_DGK1 (EC 2.7.4.8), no gene assigned.
- ADP + Reduced thioredoxin -> dADP + H2O + Oxidized thioredoxin in the clastoptera. CLA_RNDR1 (EC 1.17.4.1), no gene assigned.
- ATP + dAMP <-> ADP + dADP in the clastoptera. CLA_ATDAM (EC 2.7.4.3), no gene assigned.
- ATP + dADP -> ADP + dATP in the clastoptera. CLA_NDPK8 (EC 2.7.4.6), no gene assigned.
- L-Glutamine + H2O + 5-Phospho-alpha-D-ribose 1-diphosphate -> L-Glutamate + Diphosphate + 5-Phospho-beta-D-ribosylamine in the clastoptera. CLA_PRDPAR (EC 2.4.2.14), no gene assigned.
- ATP + Glycine + 5-Phospho-beta-D-ribosylamine -> ADP + N1-(5-Phospho-D-ribosyl)glycinamide + H+ + Phosphate in the clastoptera. CLA_PPRGL (EC 6.3.4.13), no gene assigned.
- 10-Formyltetrahydrofolate + N1-(5-Phospho-D-ribosyl)glycinamide <-> N2-Formyl-N1-(5-phospho-D-ribosyl)glycinamide + H+ + 5,6,7,8-Tetrahydrofolate in the clastoptera. CLA_FPGFT (EC 2.1.2.2), no gene assigned.
- ATP + N2-Formyl-N1-(5-phospho-D-ribosyl)glycinamide + L-Glutamine + H2O -> ADP + 2-(Formamido)-N1-(5-phospho-D-ribosyl)acetamidine + L-Glutamate + H+ + Phosphate in the clastoptera. CLA_PRFGS (EC 6.3.5.3), no gene assigned.
- ATP + 2-(Formamido)-N1-(5-phospho-D-ribosyl)acetamidine -> ADP + 5-amino-1-(5-phospho-D-ribosyl)imidazole + 2 H+ + Phosphate in the clastoptera. CLA_PRFGCL (EC 6.3.3.1), no gene assigned.
- 5-amino-1-(5-phospho-D-ribosyl)imidazole + CO2 <-> 5-amino-1-(5-phospho-D-ribosyl)imidazole-4-carboxylate + H+ in the clastoptera. CLA_PRAIC (EC 4.1.1.21), no gene assigned.
- 5-amino-1-(5-phospho-D-ribosyl)imidazole-4-carboxylate + L-Aspartate + ATP -> (S)-2-[5-Amino-1-(5-phospho-D-ribosyl)imidazole-4-carboxamido]succinate + ADP + H+ + Phosphate in the clastoptera. CLA_PRAIS (EC 4.1.1.21), no gene assigned.
- (S)-2-[5-Amino-1-(5-phospho-D-ribosyl)imidazole-4-carboxamido]succinate <-> 5-Amino-1-(5-Phospho-D-ribosyl)imidazole-4-carboxamide + Fumarate in the clastoptera. CLA_AIAL (EC 4.3.2.2), no gene assigned.
- 10-Formyltetrahydrofolate + 5-Amino-1-(5-Phospho-D-ribosyl)imidazole-4-carboxamide <-> 5-Formamido-1-(5-phospho-D-ribosyl)imidazole-4-carboxamide + 5,6,7,8-Tetrahydrofolate in the clastoptera. CLA_FPAIF (EC 2.1.2.3), no gene assigned.
- 5-Formamido-1-(5-phospho-D-ribosyl)imidazole-4-carboxamide <-> H2O + IMP in the clastoptera. CLA_ICH (EC 2.1.2.3), no gene assigned.
- H2O + IMP + NAD+ -> H+ + NADH + Xanthosine 5'-phosphate in the clastoptera. CLA_IMPD (EC 1.1.1.205), no gene assigned.
- ATP + Ammonium + Xanthosine 5'-phosphate -> AMP + GMP + 2 H+ + Diphosphate in the clastoptera. CLA_GMPS (EC 6.3.5.2), no gene assigned.
- ATP + GMP -> ADP + GDP in the clastoptera. CLA_GK1 (EC 2.7.4.8), no gene assigned.
- ATP + L-Glutamine + H2O + Xanthosine 5'-phosphate -> AMP + L-Glutamate + GMP + 2 H+ + Diphosphate in the clastoptera. CLA_GMPS(glu) (EC 6.3.5.2), no gene assigned.
- L-Aspartate + GTP + IMP -> N6-(1,2-Dicarboxyethyl)-AMP + GDP + 2 H+ + Phosphate in the clastoptera. CLA_ADSS (EC 6.3.4.4), no gene assigned.
- N6-(1,2-Dicarboxyethyl)-AMP -> AMP + Fumarate in the clastoptera. CLA_AAL(fum) (EC 4.3.2.2), no gene assigned.
- AMP + ATP -> 2 ADP in the clastoptera. CLA_ATAM (EC 2.7.4.3), no gene assigned.
- ATP + GDP -> ADP + GTP in the clastoptera. CLA_NDPK1 (EC 2.7.4.6), no gene assigned.
- AMP + H2O + H+ -> IMP + Ammonium in the clastoptera. CLA_AMPDA (EC 3.5.4.6), no gene assigned.
- GDP + H2O -> GMP + H+ + Phosphate in the clastoptera. CLA_NDP3 (EC 3.6.1.6), no gene assigned.
- GTP + H2O -> GMP + H+ + Diphosphate in the clastoptera. CLA_NTPP2 (EC 3.6.1.9), no gene assigned.

Subsystem: Purine metabolism